De Novo Triacylglycerol Biosynthesis TG(18:1(11Z)/20:4(8Z,11Z,14Z,17Z)/18:2(9Z,12Z)) (SMP0022071, PW022946)

Organism: Homo sapiens
Category: Metabolite Pathway / Metabolic

Steps:
1. NADH + Dihydroxyacetone phosphate + Hydrogen Ion => NAD + Glycerol 3-phosphate; catalysed by Glycerol-3-phosphate dehydrogenase [NAD(+)], cytoplasmic (GPD1)
2. Glycerol 3-phosphate + cis-Vaccenoyl-CoA => Coenzyme A + LPA(18:1(11Z)/0:0); catalysed by Glycerol-3-phosphate acyltransferase 1, mitochondrial (GPAM)
3. Eicosatetraenoyl-CoA + LPA(18:1(11Z)/0:0) => Coenzyme A + PA(18:1(11Z)/20:4(8Z,11Z,14Z,17Z)); catalysed by 1-acyl-sn-glycerol-3-phosphate acyltransferase alpha (AGPAT1)
4. Water + PA(18:1(11Z)/20:4(8Z,11Z,14Z,17Z)) => DG(18:1(11Z)/20:4(8Z,11Z,14Z,17Z)/0:0) + Phosphate; catalysed by Phosphatidate phosphatase LPIN1 (LPIN1)
5. Linoleoyl-CoA + DG(18:1(11Z)/20:4(8Z,11Z,14Z,17Z)/0:0) => Coenzyme A + TG(18:1(11Z)/20:4(8Z,11Z,14Z,17Z)/18:2(9Z,12Z)); catalysed by Diacylglycerol O-acyltransferase 1 (DGAT1)

Linked pathways:
Glycolysis via Dihydroxyacetone phosphate

Proteins:
Glycerol-3-phosphate acyltransferase 1, mitochondrial (GPAM, Q9HCL2); Glycerol-3-phosphate dehydrogenase [NAD(+)], cytoplasmic (GPD1, P21695); 1-acyl-sn-glycerol-3-phosphate acyltransferase alpha (AGPAT1, Q99943); Diacylglycerol O-acyltransferase 1 (DGAT1, O75907); Phosphatidate phosphatase LPIN1 (LPIN1, Q14693)

Metabolites:
Coenzyme A; DG(18:1(11Z)/20:4(8Z,11Z,14Z,17Z)/0:0); Dihydroxyacetone phosphate; Eicosatetraenoyl-CoA; Glycerol 3-phosphate; Hydrogen Ion; LPA(18:1(11Z)/0:0); Linoleoyl-CoA; NAD; NADH; PA(18:1(11Z)/20:4(8Z,11Z,14Z,17Z)); Phosphate; TG(18:1(11Z)/20:4(8Z,11Z,14Z,17Z)/18:2(9Z,12Z)); Water; cis-Vaccenoyl-CoA

Summary:
A triglyceride (TG, triacylglycerol, TAG, or triacylglyceride) is an ester derived from glycerol and three fatty acids. Triglycerides are the main constituents of body fat in humans and other animals, as well as vegetable fat. They are also present in the blood to enable the bidirectional transference of adipose fat and blood glucose from the liver, and are a major component of human skin oils. (Wikipedia) De novo biosynthesis of triglycerides is also known as the phosphatidic acid pathway, and it is mainly associated with the liver and adipose tissue. All membrane-localized enzymes are coloured dark green in the image. First, dihydroxyacetone phosphate (or glycerone phosphate) from glycolysis is used by the cytosolic enzyme glycerol-3-phosphate dehydrogenase [NAD(+)] to synthesize sn-glycerol 3-phosphate. Second, the mitochondrial outer membrane enzyme glycerol-3-phosphate acyltransferase esterifies an acyl-group to the sn-1 position of sn-glycerol 3-phosphate to form 1-acyl-sn-glycerol 3-phosphate (lysophosphatidic acid or LPA). The next three steps are localized to the endoplasmic reticulum membrane. The enzyme 1-acyl-sn-glycerol-3-phosphate acyltransferase converts LPA into phosphatidic acid (1,2-diacyl-sn-glycerol 3-phosphate) by esterifying an acyl-group to the sn-2 position of the glycerol backbone. Next, magnesium-dependent phosphatidate phosphatase catalyzes the conversion of phosphatidic acid into diacylglycerol. Last, the enzyme diacylglycerol O-acyltransferase synthesizes triacylglycerol from diacylglycerol and a fatty acyl-CoA.

References:
PMID 18238778, PMID 21873652, PMID 16214399, PMID 8944226, PMID 24549054, PMID 7772607, PMID 14702039, PMID 17974005